A KEGG organism pathway
Organism: Variovorax paradoxus B4 (Prokaryotes > Bacteria > Betaproteobacteria > Variovorax) (part 7 of 11)
Projected from a reference pathway through KEGG orthologs, so not all of it need apply to this organism.

## Further reactions
- L-Serine <=> Pyruvate. L-Serine <=> Pyruvate + Ammonia (R00220, EC 4.3.1.19). Catalysed by threonine dehydratase: VAPA_1c01820, ilvA, VAPA_1c41780.
- 3-Aminopropanal <=> beta-Alanine. 3-Aminopropanal + NAD+ + H2O <=> beta-Alanine + NADH + H+ (R00904, EC 1.2.1.3). Catalysed by aldehyde dehydrogenase (NAD+): VAPA_1c22630, VAPA_1c24830, VAPA_2c00150, VAPA_2c06890, VAPA_2c08450, VAPA_2c09910, VAPA_2c10470.
- 8-Amino-7-(carboxyamino)nonanoate <=> Dethiobiotin. 8-Amino-7-(carboxyamino)nonanoate + ATP <=> Dethiobiotin + ADP + Orthophosphate (R12934, EC 6.3.3.3). Catalysed by dethiobiotin synthetase: bioD.
- CDP-4-dehydro-6-deoxy-D-glucose <=> CDP-4-dehydro-3,6-dideoxy-D-glucose. CDP-4-dehydro-3,6-dideoxy-D-glucose + NAD+ + H2O <=> CDP-4-dehydro-6-deoxy-D-glucose + NADH + H+ (R03391, EC 1.17.1.1). Catalysed by CDP-4-dehydro-6-deoxyglucose reductase, E3: VAPA_1c13600, VAPA_2c08090.
- CDP-4-dehydro-6-deoxy-D-glucose <=> CDP-4-dehydro-3,6-dideoxy-D-glucose. CDP-4-dehydro-3,6-dideoxy-D-glucose + NADP+ + H2O <=> CDP-4-dehydro-6-deoxy-D-glucose + NADPH + H+ (R03392, EC 1.17.1.1). Catalysed by CDP-4-dehydro-6-deoxyglucose reductase, E3: VAPA_1c13600, VAPA_2c08090.
- L-Histidine <=> Hercynine. L-Histidine + 3 S-Adenosyl-L-methionine + H+ <=> Hercynine + 3 S-Adenosyl-L-homocysteine (R01169, EC 2.1.1.44). Catalysed by L-histidine Nalpha-methyltransferase: VAPA_1c37770.
- 1D-myo-Inositol 3-phosphate <=> myo-Inositol. 1D-myo-Inositol 3-phosphate + H2O <=> myo-Inositol + Orthophosphate (R01187, EC 3.1.3.25). Catalysed by myo-inositol-1(or 4)-monophosphatase: suhB (VAPA_1c36840).
- N4-Acetylaminobutanal <=> 4-Acetamidobutanoate. N4-Acetylaminobutanal + NAD+ + H2O <=> 4-Acetamidobutanoate + NADH + H+ (R05050, EC 1.2.1.3). Catalysed by aldehyde dehydrogenase (NAD+): VAPA_1c22630, VAPA_1c24830, VAPA_2c00150, VAPA_2c06890, VAPA_2c08450, VAPA_2c09910, VAPA_2c10470.
- (S)-Malate <=> Pyruvate + CO2. (S)-Malate + NADP+ <=> Pyruvate + CO2 + NADPH + H+ (R00216, EC 1.1.1.40). Catalysed by malate dehydrogenase (oxaloacetate-decarboxylating)(NADP+): VAPA_1c40970, maeB (VAPA_1c54800).
- 1-Acyl-sn-glycerol 3-phosphate <=> Phosphatidate. Phosphatidate + CoA <=> 1-Acyl-sn-glycerol 3-phosphate + Acyl-CoA (R02241, EC 2.3.1.51). Catalysed by 1-acyl-sn-glycerol-3-phosphate acyltransferase: VAPA_1c47530, VAPA_1c48950.
- 1,2-Diacyl-sn-glycerol <=> Triacylglycerol. Triacylglycerol + CoA <=> 1,2-Diacyl-sn-glycerol + Acyl-CoA (R02251, EC 2.3.1.20). Catalysed by wax synthase / diacylglycerol O-acyltransferase: VAPA_1c49670.
- (S)-1-Pyrroline-5-carboxylate <=> L-Proline. L-Proline + NAD+ <=> (S)-1-Pyrroline-5-carboxylate + NADH + H+ (R01248, EC 1.5.1.2). Catalysed by pyrroline-5-carboxylate reductase: proC.
- N6-Hydroxy-L-lysine <=> N6-Acetyl-N6-hydroxy-L-lysine. Acetyl-CoA + N6-Hydroxy-L-lysine <=> CoA + N6-Acetyl-N6-hydroxy-L-lysine (R03168, EC 2.3.1.102). Catalysed by acetyl CoA:N6-hydroxylysine acetyl transferase: VAPA_1c38640.
- UDP-N-acetyl-D-galactosamine <=> UDP-N-acetyl-D-galactosaminuronic acid. UDP-N-acetyl-D-galactosamine + 2 NAD+ + H2O <=> UDP-N-acetyl-D-galactosaminuronic acid + 2 NADH + 2 H+ (R06894, EC 1.1.1.-). Catalysed by UDP-N-acetyl-D-glucosamine/UDP-N-acetyl-D-galactosamine dehydrogenase: VAPA_1c53900.
- Prephenate <=> 3-(4-Hydroxyphenyl)pyruvate. Prephenate + NAD+ <=> 3-(4-Hydroxyphenyl)pyruvate + CO2 + NADH + H+ (R01728, EC 1.3.1.12). Catalysed by prephenate dehydrogenase: VAPA_1c17110.
- Prephenate <=> L-Arogenate. Oxaloacetate + L-Arogenate <=> L-Aspartate + Prephenate (R01731, EC 2.6.1.57). Catalysed by aromatic-amino-acid transaminase: VAPA_1c23090, VAPA_2c12050.
- Phthalate <=> cis-4,5-Dihydroxycyclohexa-1(6),2-diene-1,2-dicarboxylate. Phthalate + Oxygen + NADH + H+ <=> cis-4,5-Dihydroxycyclohexa-1(6),2-diene-1,2-dicarboxylate + NAD+ (R03630, EC 1.14.12.7). Catalysed by phthalate 4,5-dioxygenase: VAPA_2c09710.
- L-Arogenate <=> L-Phenylalanine. L-Arogenate <=> L-Phenylalanine + H2O + CO2 (R00691, EC 4.2.1.51, 4.2.1.91). Catalysed by cyclohexadienyl dehydratase: pheC; chorismate mutase / prephenate dehydratase: VAPA_1c17120.
- Sphingosine 1-phosphate <=> Ethanolamine phosphate. Sphingosine 1-phosphate <=> Ethanolamine phosphate + Hexadecenal (R06516, EC 4.1.2.27). Catalysed by sphinganine-1-phosphate aldolase: VAPA_2c03780.
- Nitrate <=> Nitrite. Nitrate + Hydroquinone <=> Nitrite + Quinone + H2O (R09497, EC 1.7.5.1). Catalysed by nitrate reductase / nitrite oxidoreductase, alpha subunit: narG; nitrate reductase / nitrite oxidoreductase, beta subunit: narH; nitrate reductase gamma subunit: narI.
- Methanol <=> Formaldehyde. Methanol + 2 Ferricytochrome cL <=> Formaldehyde + 2 Ferrocytochrome cL + 2 H+ (R01146, EC 1.1.2.10). Catalysed by lanthanide-dependent methanol dehydrogenase: VAPA_1c31060.
- D-Arginine <=> 5-Guanidino-2-oxopentanoate. D-Arginine + Acceptor + H2O <=> 5-Guanidino-2-oxopentanoate + Ammonia + Reduced acceptor (R11018, EC 1.4.99.6). Catalysed by D-arginine dehydrogenase: VAPA_1c16530.
- GDP-4-dehydro-6-deoxy-D-mannose <=> GDP-L-fucose. GDP-L-fucose + NADP+ <=> GDP-4-dehydro-6-deoxy-D-mannose + NADPH + H+ (R05692, EC 1.1.1.271). Catalysed by GDP-L-fucose synthase: fcl (VAPA_1c32910).
- Hexadecanoic acid <=> Palmitoyl-CoA. ATP + Hexadecanoic acid + CoA <=> AMP + Palmitoyl-CoA + Diphosphate (R01280, EC 6.2.1.3). Catalysed by long-chain-fatty-acid---CoA ligase: fadD (VAPA_1c04710), VAPA_1c13890, VAPA_1c19260, VAPA_1c49250, VAPA_1c49590, VAPA_1c50670, VAPA_1c51180, VAPA_1c51950, VAPA_2c03570, VAPA_2c03700.
- Ubiquinone + NADH + H+ => Ubiquinol + NAD+. Ubiquinone + NADH + H+ + 4 H+ <=> Ubiquinol + NAD+ + 4 H+ (R11945, EC 7.1.1.2). Catalysed by NADH-quinone oxidoreductase subunit A: nuoA (VAPA_1c36180); NADH-quinone oxidoreductase subunit B: nuoB (VAPA_1c36170); NADH-quinone oxidoreductase subunit C: nuoC (VAPA_1c36160); NADH-quinone oxidoreductase subunit D: nuoD (VAPA_1c36150); NADH-quinone oxidoreductase subunit E: nuoE (VAPA_1c36140); NADH-quinone oxidoreductase subunit F: nuoF (VAPA_1c36130); NADH-quinone oxidoreductase subunit G: nuoG (VAPA_1c36120); NADH-quinone oxidoreductase subunit H: nuoH (VAPA_1c36110); NADH-quinone oxidoreductase subunit I: nuoI (VAPA_1c36100); NADH-quinone oxidoreductase subunit J: VAPA_1c36090; NADH-quinone oxidoreductase subunit K: nuoK (VAPA_1c36080); NADH-quinone oxidoreductase subunit L: nuoL (VAPA_1c36070); NADH-quinone oxidoreductase subunit M: nuoM (VAPA_1c36060); NADH-quinone oxidoreductase subunit N: nuoN (VAPA_1c36050).
- D-Ribose 5-phosphate <=> 5-Phospho-alpha-D-ribose 1-diphosphate. ATP + D-Ribose 5-phosphate <=> AMP + 5-Phospho-alpha-D-ribose 1-diphosphate (R01049, EC 2.7.6.1). Catalysed by ribose-phosphate pyrophosphokinase: prs (VAPA_1c45150), VAPA_2c04850, prs (VAPA_2c04910).
- Salicylate <=> 2,5-Dihydroxybenzoate. Salicylate + NADH + Oxygen + H+ <=> 2,5-Dihydroxybenzoate + NAD+ + H2O (R07709, EC 1.14.13.172). Catalysed by naphthalene 1,2-dioxygenase ferredoxin component: VAPA_1c07020, VAPA_1c20390; salicylate 5-hydroxylase large subunit: VAPA_1c07040, VAPA_1c20410; salicylate 5-hydroxylase small subunit: VAPA_1c07030, VAPA_1c20400.
- Salicylate <=> 2,5-Dihydroxybenzoate. Salicylate + NADPH + Oxygen + H+ <=> 2,5-Dihydroxybenzoate + NADP+ + H2O (R07710, EC 1.14.13.172). Catalysed by naphthalene 1,2-dioxygenase ferredoxin component: VAPA_1c07020, VAPA_1c20390; salicylate 5-hydroxylase large subunit: VAPA_1c07040, VAPA_1c20410; salicylate 5-hydroxylase small subunit: VAPA_1c07030, VAPA_1c20400.
- 2-Oxoadipate <=> Glutaryl-CoA. 2-Oxoadipate + CoA + NAD+ <=> Glutaryl-CoA + CO2 + NADH + H+ (R01933, EC 1.2.1.-). Catalysed by dihydrolipoyl dehydrogenase: pdhL, odhL; 2-oxoglutarate dehydrogenase E2 component (dihydrolipoamide succinyltransferase): odhB.
- 3-Dehydroshikimate <=> 3,4-Dihydroxybenzoate. 3-Dehydroshikimate <=> 3,4-Dihydroxybenzoate + H2O (R01627, EC 4.2.1.118). Catalysed by 3-dehydroshikimate dehydratase: VAPA_1c34220.
- Malonyl-[acyl-carrier protein] + Hexadecanoyl-[acp] <=> 3-Oxostearoyl-[acp]. Hexadecanoyl-[acp] + Malonyl-[acyl-carrier protein] <=> 3-Oxostearoyl-[acp] + Acyl-carrier protein + CO2 (R07762, EC 2.3.1.179, 2.3.1.41). Catalysed by 3-oxoacyl-[acyl-carrier-protein] synthase I: VAPA_1c02620, VAPA_1c03190, VAPA_1c06160, VAPA_1c34780; 3-oxoacyl-[acyl-carrier-protein] synthase II: VAPA_1c00330, fabF, VAPA_1c19400.
- 3-Oxostearoyl-[acp] <=> (3R)-3-Hydroxyoctadecanoyl-[acyl-carrier protein]. 3-Oxostearoyl-[acp] + NADPH + H+ <=> (3R)-3-Hydroxyoctadecanoyl-[acyl-carrier protein] + NADP+ (R07763, EC 1.1.1.100). Catalysed by 3-oxoacyl-[acyl-carrier protein] reductase: VAPA_1c04340, VAPA_1c13220, fabG1, VAPA_1c15910, VAPA_1c16010, VAPA_1c18080, fabG2, VAPA_1c42030, VAPA_1c52240, VAPA_2c01080, VAPA_2c08100.
- (3R)-3-Hydroxyoctadecanoyl-[acyl-carrier protein] <=> (2E)-Octadecenoyl-[acp]. (3R)-3-Hydroxyoctadecanoyl-[acyl-carrier protein] <=> (2E)-Octadecenoyl-[acp] + H2O (R07764, EC 2.3.1.-, 4.2.1.-). Catalysed by 3-hydroxyacyl-[acyl-carrier-protein] dehydratase: fabZ.
- (2E)-Octadecenoyl-[acp] <=> Octadecanoyl-[acyl-carrier protein]. (2E)-Octadecenoyl-[acp] + NADH + H+ <=> Octadecanoyl-[acyl-carrier protein] + NAD+ (R07765, EC 1.3.1.9). Catalysed by enoyl-[acyl-carrier protein] reductase I: fabI.
- Retinol <=> Retinal. Retinol + NAD+ <=> Retinal + NADH + H+ (R02124, EC 1.1.1.1). Catalysed by S-(hydroxymethyl)glutathione dehydrogenase / alcohol dehydrogenase: VAPA_1c17910; alcohol dehydrogenase, propanol-preferring: adh (VAPA_2c03310), VAPA_2c03430.
- CoA <=> Acyl-carrier protein. CoA + Apo-[acyl-carrier protein] <=> Adenosine 3',5'-bisphosphate + Acyl-carrier protein (R01625, EC 2.7.8.7, 2.7.8.-). Catalysed by holo-[acyl-carrier protein] synthase: acpS (VAPA_1c14990); 4'-phosphopantetheinyl transferase: VAPA_1c32850, VAPA_1c38730.
- Acetyl-CoA <=> Malonyl-CoA. Malonyl-CoA <=> Acetyl-CoA + CO2 (R00233, EC 4.1.1.9). Catalysed by malonyl-CoA decarboxylase: VAPA_1c30160.
- Acetoacetyl-CoA <=> Acetoacetate. Succinyl-CoA + Acetoacetate <=> Succinate + Acetoacetyl-CoA (R00410, EC 2.8.3.5). Catalysed by 3-oxoacid CoA-transferase subunit A: VAPA_1c33710; 3-oxoacid CoA-transferase subunit B: VAPA_1c33700.
- Acetoacetyl-CoA <=> Acetoacetate. ATP + Acetoacetate + CoA <=> AMP + Diphosphate + Acetoacetyl-CoA (R01357, EC 6.2.1.16). Catalysed by acetoacetyl-CoA synthetase: VAPA_1c01130.
- Acetoacetyl-CoA <=> (S)-3-Hydroxybutanoyl-CoA. (S)-3-Hydroxybutanoyl-CoA + NADP+ <=> Acetoacetyl-CoA + NADPH + H+ (R01976, EC 1.1.1.157). Catalysed by 3-hydroxybutyryl-CoA dehydrogenase: VAPA_1c15780, VAPA_1c29200, hbd.
- (R)-3-Hydroxybutanoyl-CoA <=> Poly-beta-hydroxybutyrate. n (R)-3-Hydroxybutanoyl-CoA <=> Poly-beta-hydroxybutyrate + n CoA (R04254, EC 2.3.1.304). Catalysed by poly[(R)-3-hydroxyalkanoate] polymerase subunit PhaC: phbC (VAPA_1c21430), VAPA_2c04760.
- Poly-beta-hydroxybutyrate <=> (R)-3-((R)-3-Hydroxybutanoyloxy)butanoate. Poly-beta-hydroxybutyrate + H2O <=> Poly[(R)-3-hydroxybutanoate]x + (R)-3-((R)-3-Hydroxybutanoyloxy)butanoate (R05118, EC 3.1.1.75). Catalysed by poly(3-hydroxybutyrate) depolymerase: VAPA_1c17730, VAPA_1c23080.
- Crotonoyl-CoA <=> Butanoyl-CoA. Butanoyl-CoA + NAD+ <=> Crotonoyl-CoA + NADH + H+ (R01171, EC 1.3.1.44). Catalysed by enoyl-[acyl-carrier protein] reductase / trans-2-enoyl-CoA reductase (NAD+): VAPA_1c41850.
- Episterol <=> 5,7,24(28)-Ergostatrienol. Episterol + 2 Ferrocytochrome b5 + Oxygen + 2 H+ <=> 5,7,24(28)-Ergostatrienol + 2 Ferricytochrome b5 + 2 H2O (R07505). Catalysed by Delta7-sterol 5-desaturase: VAPA_1c24860.
- 3-Oxopropanoate <=> beta-Alanine. L-Alanine + 3-Oxopropanoate <=> Pyruvate + beta-Alanine (R00907, EC 2.6.1.18). Catalysed by beta-alanine--pyruvate transaminase: VAPA_1c16730, VAPA_1c49540.
- Propanoyl-CoA <=> Propanoyl phosphate. Propanoyl-CoA + Orthophosphate <=> Propanoyl phosphate + CoA (R00921, EC 2.3.1.8). Catalysed by phosphate acetyltransferase: VAPA_1c39180.
- Methylmalonate <=> (R)-Methylmalonyl-CoA. Methylmalonate + CoA + ATP <=> (R)-Methylmalonyl-CoA + AMP + Diphosphate (R03383, EC 6.2.1.-). Catalysed by malonyl-CoA/methylmalonyl-CoA synthetase: VAPA_1c30140.
- Propanoyl-CoA <=> 2-Methylacetoacetyl-CoA. Propanoyl-CoA + Acetyl-CoA <=> CoA + 2-Methylacetoacetyl-CoA (R00927, EC 2.3.1.16). Catalysed by acetyl-CoA acyltransferase: fadA1, VAPA_1c08750, VAPA_1c09040, VAPA_1c26310, fadA2.
- Propanoyl-CoA <=> Enzyme N6-(S-propyldihydrolipoyl)lysine. Propanoyl-CoA + Enzyme N6-(dihydrolipoyl)lysine <=> CoA + Enzyme N6-(S-propyldihydrolipoyl)lysine (R10998, EC 2.3.1.168). Catalysed by 2-oxoisovalerate dehydrogenase E2 component (dihydrolipoyl transacylase): bkdB.
- 2-Chloro-3-oxoadipate <=> 2,5-Dichloro-4-oxohex-2-enedioate. 2,5-Dichloro-4-oxohex-2-enedioate + 2 NADH + 2 H+ <=> 2-Chloro-3-oxoadipate + Hydrochloric acid + 2 NAD+ (R06848, EC 1.3.1.32). Catalysed by maleylacetate reductase: VAPA_2c08920, VAPA_2c10450.
- 2,5-Dichloro-4-oxohex-2-enedioate <=> 2,5-Dichloro-carboxymethylenebut-2-en-4-olide. 2,5-Dichloro-carboxymethylenebut-2-en-4-olide + H2O <=> 2,5-Dichloro-4-oxohex-2-enedioate (R06835, EC 3.1.1.45). Catalysed by carboxymethylenebutenolidase: VAPA_1c16430, VAPA_2c08830.
- Fumarate <=> L-Aspartate. L-Aspartate <=> Fumarate + Ammonia (R00490, EC 4.3.1.1). Catalysed by aspartate ammonia-lyase: aspA (VAPA_1c08870).
- L-Glutamate <=> L-Glutamine. L-Glutamine + H2O <=> L-Glutamate + Ammonia (R00256, EC 3.5.1.2, 3.5.1.38, 6.3.5.5). Catalysed by glutaminase: VAPA_1c01600; carbamoyl-phosphate synthase large subunit: carB; carbamoyl-phosphate synthase small subunit: carA; glutamin-(asparagin-)ase: ansB (VAPA_1c49020).
- L-Glutamate <=> D-Glutamate (R00260, EC 5.1.1.3). Catalysed by glutamate racemase: murI (VAPA_1c30360).
- 2-Oxoglutarate <=> L-Glutamate. 2 L-Glutamate + NADP+ <=> L-Glutamine + 2-Oxoglutarate + NADPH + H+ (R00114, EC 1.4.1.13). Catalysed by glutamate synthase (NADPH) large chain: VAPA_1c12110; glutamate synthase (NADPH) small chain: VAPA_1c12120.
- L-Glutamate <=> (S)-1-Pyrroline-5-carboxylate. (S)-1-Pyrroline-5-carboxylate + NAD+ + 2 H2O <=> L-Glutamate + NADH + H+ (R00707, EC 1.2.1.88). Catalysed by RHH-type transcriptional regulator, proline utilization regulon repressor / proline dehydrogenase / delta 1-pyrroline-5-carboxylate dehydrogenase: putA.
- 2-Oxoglutarate <=> L-Glutamate. L-Glutamate + NAD+ + H2O <=> 2-Oxoglutarate + Ammonia + NADH + H+ (R00243, EC 1.4.1.3). Catalysed by glutamate dehydrogenase (NAD(P)+): gdhA.
- Glyoxylate <=> 2-Hydroxy-3-oxopropanoate. 2 Glyoxylate <=> 2-Hydroxy-3-oxopropanoate + CO2 (R00013, EC 4.1.1.47). Catalysed by tartronate-semialdehyde synthase: gcl (VAPA_1c40930).
- Glyoxylate <=> Glycolate. Glycolate + NADP+ <=> Glyoxylate + NADPH + H+ (R00465, EC 1.1.1.79). Catalysed by glyoxylate/hydroxypyruvate/2-ketogluconate reductase: VAPA_1c18600; glyoxylate/hydroxypyruvate reductase: VAPA_1c48710, VAPA_1c54410, VAPA_2c02650.
- (4R)-4-Hydroxy-2-oxoglutarate <=> L-erythro-4-Hydroxyglutamate. L-erythro-4-Hydroxyglutamate + 2-Oxoglutarate <=> (4R)-4-Hydroxy-2-oxoglutarate + L-Glutamate (R05052, EC 2.6.1.1). Catalysed by aspartate aminotransferase: aat1, VAPA_2c07380, palB.
- L-erythro-4-Hydroxyglutamate <=> L-1-Pyrroline-3-hydroxy-5-carboxylate. L-1-Pyrroline-3-hydroxy-5-carboxylate + NAD+ + 2 H2O <=> L-erythro-4-Hydroxyglutamate + NADH + H+ (R04444, EC 1.2.1.88). Catalysed by RHH-type transcriptional regulator, proline utilization regulon repressor / proline dehydrogenase / delta 1-pyrroline-5-carboxylate dehydrogenase: putA.
- L-erythro-4-Hydroxyglutamate <=> L-1-Pyrroline-3-hydroxy-5-carboxylate. L-1-Pyrroline-3-hydroxy-5-carboxylate + NADP+ + 2 H2O <=> L-erythro-4-Hydroxyglutamate + NADPH + H+ (R04445, EC 1.2.1.88). Catalysed by RHH-type transcriptional regulator, proline utilization regulon repressor / proline dehydrogenase / delta 1-pyrroline-5-carboxylate dehydrogenase: putA.
- L-erythro-4-Hydroxyglutamate <=> L-4-Hydroxyglutamate semialdehyde. L-erythro-4-Hydroxyglutamate + NADH + H+ <=> L-4-Hydroxyglutamate semialdehyde + NAD+ + H2O (R05051, EC 1.2.1.88). Catalysed by RHH-type transcriptional regulator, proline utilization regulon repressor / proline dehydrogenase / delta 1-pyrroline-5-carboxylate dehydrogenase: putA.
- (4R)-4-Hydroxy-2-oxoglutarate <=> L-erythro-4-Hydroxyglutamate. D-Aspartate + (4R)-4-Hydroxy-2-oxoglutarate <=> Oxaloacetate + L-erythro-4-Hydroxyglutamate (R05053, EC 2.6.1.21). Catalysed by D-alanine transaminase: VAPA_1c50610.
- Glyoxylate <=> Glycolate. Glycolate + Acceptor <=> Glyoxylate + Reduced acceptor (R00476, EC 1.1.99.14). Catalysed by glycolate dehydrogenase FAD-linked subunit: glcD; glycolate dehydrogenase FAD-binding subunit: glcE; glycolate dehydrogenase iron-sulfur subunit: glcF.
- L-Serine + Glyoxylate <=> Glycine + Hydroxypyruvate. L-Serine + Pyruvate <=> Hydroxypyruvate + L-Alanine (R00585, EC 2.6.1.51). Catalysed by alanine-glyoxylate transaminase / serine-glyoxylate transaminase / serine-pyruvate transaminase: VAPA_1c26480.
- Hydroxypyruvate <=> 2-Hydroxy-3-oxopropanoate (R01394, EC 5.3.1.22). Catalysed by hydroxypyruvate isomerase: VAPA_1c40940.
- Glycine <=> L-Threonine. L-Threonine <=> Glycine + Acetaldehyde (R00751, EC 4.1.2.48). Catalysed by threonine aldolase: VAPA_1c07260.
- D-Threonine <=> Glycine. D-Threonine <=> Glycine + Acetaldehyde (R08195, EC 4.1.2.42). Catalysed by D-threonine aldolase: VAPA_2c02520.
- alpha-Aminopropiononitrile <=> Alanine. alpha-Aminopropiononitrile + 2 H2O <=> Alanine + Ammonia (R03542, EC 3.5.5.1). Catalysed by nitrilase: nitA (VAPA_1c06370), VAPA_1c30110, VAPA_2c12380.
- gamma-Amino-gamma-cyanobutanoate <=> Glutamate. gamma-Amino-gamma-cyanobutanoate + 2 H2O <=> Glutamate + Ammonia (R01887, EC 3.5.5.1). Catalysed by nitrilase: nitA, VAPA_1c30110, VAPA_2c12380.
- L-Aspartate <=> D-Aspartate (R00491, EC 5.1.1.13). Catalysed by aspartate racemase: VAPA_1c16420, VAPA_1c39060.
- Pyruvate <=> (S)-Lactate. (S)-Lactate + 2 Ferricytochrome c <=> Pyruvate + 2 Ferrocytochrome c + 2 H+ (R00196, EC 1.1.2.3). Catalysed by L-lactate dehydrogenase (cytochrome): lldD (VAPA_1c14060).
- Acetate <=> Acetyl-CoA. ATP + Acetate + CoA <=> ADP + Acetyl-CoA + Orthophosphate (R00229, EC 6.2.1.13). Catalysed by acetate---CoA ligase (ADP-forming): VAPA_1c20460, VAPA_1c48110, VAPA_2c00170, VAPA_2c05660.
- Acetate <=> Acetyl adenylate. ATP + Acetate <=> Diphosphate + Acetyl adenylate (R00316, EC 6.2.1.1). Catalysed by acetyl-CoA synthetase: acsA.
- Acetyl adenylate <=> Acetyl-CoA. Acetyl adenylate + CoA <=> AMP + Acetyl-CoA (R00236, EC 6.2.1.1). Catalysed by acetyl-CoA synthetase: acsA.
- Acetaldehyde <=> Acetate. Acetaldehyde + NAD+ + H2O <=> Acetate + NADH + H+ (R00710, EC 1.2.1.3). Catalysed by aldehyde dehydrogenase (NAD+): VAPA_1c22630, VAPA_1c24830, VAPA_2c00150, VAPA_2c06890, VAPA_2c08450, VAPA_2c09910, VAPA_2c10470.
- Acetaldehyde <=> Acetate. Acetaldehyde + NADP+ + H2O <=> Acetate + NADPH + H+ (R00711, EC 1.2.1.-). Catalysed by aldehyde dehydrogenase: VAPA_2c01990.
- Methylphosphonate <=> alpha-D-Ribose 1-methylphosphonate 5-triphosphate. ATP + Methylphosphonate <=> alpha-D-Ribose 1-methylphosphonate 5-triphosphate + Adenine (R10185, EC 2.7.8.37). Catalysed by alpha-D-ribose 1-methylphosphonate 5-triphosphate synthase subunit PhnL: phnL (VAPA_2c11590); alpha-D-ribose 1-methylphosphonate 5-triphosphate synthase subunit PhnI: phnI (VAPA_2c11560); alpha-D-ribose 1-methylphosphonate 5-triphosphate synthase subunit PhnH: phnH (VAPA_2c11550); alpha-D-ribose 1-methylphosphonate 5-triphosphate synthase subunit PhnG: phnG (VAPA_2c11540).
- alpha-D-Ribose 1-methylphosphonate 5-triphosphate <=> alpha-D-Ribose 1-methylphosphonate 5-phosphate. alpha-D-Ribose 1-methylphosphonate 5-triphosphate + H2O <=> alpha-D-Ribose 1-methylphosphonate 5-phosphate + Diphosphate (R10186, EC 3.6.1.63). Catalysed by alpha-D-ribose 1-methylphosphonate 5-triphosphate diphosphatase: phnM (VAPA_2c11600).
- alpha-D-Ribose 1-methylphosphonate 5-phosphate <=> alpha-D-Ribose 1,2-cyclic phosphate 5-phosphate. alpha-D-Ribose 1-methylphosphonate 5-phosphate + S-Adenosyl-L-methionine + Reduced acceptor <=> alpha-D-Ribose 1,2-cyclic phosphate 5-phosphate + Methane + L-Methionine + 5'-Deoxyadenosine + Acceptor (R10204, EC 4.7.1.1). Catalysed by alpha-D-ribose 1-methylphosphonate 5-phosphate C-P lyase: phnJ (VAPA_2c11570).
- D-Ribose 1,5-bisphosphate <=> 5-Phospho-alpha-D-ribose 1-diphosphate. D-Ribose 1,5-bisphosphate + ATP <=> 5-Phospho-alpha-D-ribose 1-diphosphate + ADP (R06836, EC 2.7.4.23). Catalysed by ribose 1,5-bisphosphokinase: phnN (VAPA_2c11510).
- (S)-Lactate <=> Lactoyl-CoA. Lactoyl-CoA + Propanoate <=> (S)-Lactate + Propanoyl-CoA (R01449, EC 2.8.3.1). Catalysed by propionate CoA-transferase: VAPA_1c21880.
- Pyruvate <=> (R)-Lactate. (R)-Lactate + 2 Ferricytochrome c <=> Pyruvate + 2 Ferrocytochrome c + 2 H+ (R00197, EC 1.1.2.4). Catalysed by D-lactate dehydrogenase (cytochrome): VAPA_1c00510.
- Pyruvate <=> L-Cysteine. L-Cysteine + H2O <=> Hydrogen sulfide + Pyruvate + Ammonia (R00782, EC 4.4.1.13, 4.4.1.28). Catalysed by cysteine-S-conjugate beta-lyase: VAPA_1c23830, VAPA_1c41270; L-cysteine desulfidase: VAPA_1c35870.
- L-Cystine <=> Thiocysteine. L-Cystine + H2O <=> Pyruvate + Ammonia + Thiocysteine (R02408, EC 4.4.1.13). Catalysed by cysteine-S-conjugate beta-lyase: VAPA_1c23830, VAPA_1c41270.
- L-Cysteate <=> 3-Sulfopyruvate. L-Cysteate + 2-Oxoglutarate <=> 3-Sulfopyruvate + L-Glutamate (R02433, EC 2.6.1.1). Catalysed by aspartate aminotransferase: aat1, VAPA_2c07380, palB.
- Pyruvate <=> D-Alanine. D-Alanine + 2-Oxoglutarate <=> Pyruvate + D-Glutamate (R01148, EC 2.6.1.21). Catalysed by D-alanine transaminase: VAPA_1c50610.
- D-Alanine <=> D-Alanyl-D-alanine. ATP + 2 D-Alanine <=> ADP + Orthophosphate + D-Alanyl-D-alanine (R01150, EC 6.3.2.4). Catalysed by D-alanine-D-alanine ligase: ddl (VAPA_1c09740).
- Pyruvate <=> D-Alanine. D-Amino acid + Pyruvate <=> 2-Oxo acid + D-Alanine (R01344, EC 2.6.1.21). Catalysed by D-alanine transaminase: VAPA_1c50610.
- Pyruvate <=> Mercaptopyruvate. Mercaptopyruvate + Thioredoxin <=> Hydrogen sulfide + Pyruvate + Thioredoxin disulfide (R03105, EC 2.8.1.2). Catalysed by thiosulfate/3-mercaptopyruvate sulfurtransferase: VAPA_1c16610, VAPA_2c11110.
- 3-Sulfinylpyruvate <=> 3-Sulfino-L-alanine. 3-Sulfino-L-alanine + 2-Oxoglutarate <=> 3-Sulfinylpyruvate + L-Glutamate (R02619, EC 2.6.1.1). Catalysed by aspartate aminotransferase: aat1, VAPA_2c07380, palB.
- L-Cysteine + [Enzyme]-cysteine <=> [Enzyme]-S-sulfanylcysteine. [Enzyme]-cysteine + L-Cysteine <=> [Enzyme]-S-sulfanylcysteine + L-Alanine (R07460, EC 2.8.1.7). Catalysed by cysteine desulfurase: iscS (VAPA_1c23120).
- Sulfoacetaldehyde <=> Acetyl phosphate. Sulfoacetaldehyde + Orthophosphate <=> Acetyl phosphate + Sulfite (R05651, EC 2.3.3.15). Catalysed by sulfoacetaldehyde acetyltransferase: xsc (VAPA_1c39370).
- Taurine <=> Sulfoacetaldehyde. Taurine + H2O + 2 Ferricytochrome c <=> Sulfoacetaldehyde + Ammonia + 2 Ferrocytochrome c + 2 H+ (R01685, EC 1.4.2.-). Catalysed by taurine dehydrogenase small subunit: VAPA_1c39610, VAPA_2c01330; taurine dehydrogenase large subunit: VAPA_1c39620.
- Mercaptopyruvate <=> L-Cysteine. L-Cysteine + 2-Oxoglutarate <=> Mercaptopyruvate + Glutamate (R00896, EC 2.6.1.1). Catalysed by aspartate aminotransferase: aat1, VAPA_2c07380, palB.
- Methylglyoxal <=> Hydroxyacetone. Methylglyoxal + NADH + H+ <=> Hydroxyacetone + NAD+ (R10718, EC 1.1.1.-). Catalysed by methylglyoxal reductase: VAPA_1c04480.
- Phosphoenolpyruvate <=> Pyruvate. Nucleoside triphosphate + Pyruvate <=> NDP + Phosphoenolpyruvate (R02320, EC 2.7.1.40). Catalysed by pyruvate kinase: pyk, pykA.
- Oxaloacetate <=> L-Aspartate. L-Aspartate + H2O + Oxygen <=> Oxaloacetate + Ammonia + Hydrogen peroxide (R00357, EC 1.4.3.16). Catalysed by L-aspartate oxidase: nadB.
- 2-Oxoglutarate <=> Succinyl-CoA. 2-Oxoglutarate + CoA + NAD+ <=> Succinyl-CoA + CO2 + NADH + H+ (R08549, EC 1.2.1.105). Catalysed by 2-oxoglutarate dehydrogenase E1 component: odhA; dihydrolipoyl dehydrogenase: pdhL, odhL; 2-oxoglutarate dehydrogenase E2 component (dihydrolipoamide succinyltransferase): odhB.
- D-Glutamate <=> D-Glutamine. D-Glutamine + H2O <=> D-Glutamate + Ammonia (R01579, EC 3.5.1.2, 3.5.1.38). Catalysed by glutaminase: VAPA_1c01600; glutamin-(asparagin-)ase: ansB.
- (3S)-Citramalyl-CoA <=> (S)-2-Methylmalate. Succinyl-CoA + (S)-2-Methylmalate <=> Succinate + (3S)-Citramalyl-CoA (R03154, EC 2.8.3.22). Catalysed by itaconate CoA-transferase: VAPA_1c21480, VAPA_2c05860.
- Long-chain acyl-[acyl-carrier protein] <=> 5'-Methylthioadenosine. Acyl-[acyl-carrier protein] + S-Adenosyl-L-methionine <=> Acyl-carrier protein + 5'-Methylthioadenosine + N-Acyl-L-homoserine lactone (R08940, EC 2.3.1.184). Catalysed by acyl homoserine lactone synthase: solI (VAPA_2c00050).
- Succinate semialdehyde <=> 2,4-Dihydroxyhept-2-enedioate. Succinate semialdehyde + Pyruvate <=> 2,4-Dihydroxyhept-2-enedioate (R01647, EC 4.1.2.52). Catalysed by 4-hydroxy-2-oxoheptanedioate aldolase: VAPA_1c02930, hpcH (VAPA_1c20830), VAPA_1c22500.
- 4-Hydroxybutanoic acid <=> Succinate semialdehyde. 4-Hydroxybutanoic acid + NAD+ <=> Succinate semialdehyde + NADH + H+ (R01644, EC 1.1.1.61). Catalysed by 4-hydroxybutyrate dehydrogenase: VAPA_1c26910.
- 2-Methylpropanoyl-CoA <=> 2-Methylprop-2-enoyl-CoA. 2-Methylpropanoyl-CoA + Acceptor <=> 2-Methylprop-2-enoyl-CoA + Reduced acceptor (R02661, EC 1.3.8.1, 1.3.8.7). Catalysed by butyryl-CoA dehydrogenase: acdA1; acyl-CoA dehydrogenase: VAPA_1c03890, VAPA_1c13850, VAPA_1c29240, VAPA_1c48660, VAPA_2c09790, VAPA_2c10780.
- 2-Methylprop-2-enoyl-CoA <=> (S)-3-Hydroxyisobutyryl-CoA. 2-Methylprop-2-enoyl-CoA + H2O <=> (S)-3-Hydroxyisobutyryl-CoA (R04224, EC 4.2.1.17). Catalysed by enoyl-CoA hydratase: VAPA_1c47900.
- (S)-3-Hydroxyisobutyrate <=> (S)-Methylmalonate semialdehyde. (S)-3-Hydroxyisobutyrate + NAD+ <=> (S)-Methylmalonate semialdehyde + NADH + H+ (R05066, EC 1.1.1.31). Catalysed by 3-hydroxyisobutyrate dehydrogenase: mmsB (VAPA_1c33620), VAPA_1c41210.
- (S)-Methylmalonate semialdehyde <=> Propanoyl-CoA. (S)-Methylmalonate semialdehyde + CoA + NAD+ <=> Propanoyl-CoA + CO2 + NADH + H+ (R00935, EC 1.2.1.27). Catalysed by malonate-semialdehyde dehydrogenase (acetylating) / methylmalonate-semialdehyde dehydrogenase: VAPA_1c33660, VAPA_1c33800.
- (S)-Methylmalonate semialdehyde <=> Methylmalonate. (S)-Methylmalonate semialdehyde + NAD+ + H2O <=> Methylmalonate + NADH + H+ (R03869, EC 1.2.1.3). Catalysed by aldehyde dehydrogenase (NAD+): VAPA_1c22630, VAPA_1c24830, VAPA_2c00150, VAPA_2c06890, VAPA_2c08450, VAPA_2c09910, VAPA_2c10470.
- (S)-Methylmalonate semialdehyde <=> L-3-Aminoisobutanoate. L-Alanine + (S)-Methylmalonate semialdehyde <=> Pyruvate + L-3-Aminoisobutanoate (R04187, EC 2.6.1.18). Catalysed by beta-alanine--pyruvate transaminase: VAPA_1c16730, VAPA_1c49540.
- 2-Methylpropanoyl-CoA <=> [Dihydrolipoyllysine-residue (2-methylpropanoyl)transferase] S-(2-methylpropanoyl)dihydrolipoyllysine. 2-Methylpropanoyl-CoA + Enzyme N6-(dihydrolipoyl)lysine <=> CoA + [Dihydrolipoyllysine-residue (2-methylpropanoyl)transferase] S-(2-methylpropanoyl)dihydrolipoyllysine (R02662, EC 2.3.1.168). Catalysed by 2-oxoisovalerate dehydrogenase E2 component (dihydrolipoyl transacylase): bkdB.
- (9Z,12Z,15Z)-Octadecatrienoic acid <=> Phosphatidylcholine. Phosphatidylcholine + H2O <=> 1-Acyl-sn-glycero-3-phosphocholine + (9Z,12Z,15Z)-Octadecatrienoic acid (R07859, EC 3.1.1.4). Catalysed by phospholipase A1/A2: VAPA_1c07750.
- (9Z,12Z,15Z)-Octadecatrienoic acid <=> Phosphatidylcholine. Phosphatidylcholine + H2O <=> 2-Acyl-sn-glycero-3-phosphocholine + (9Z,12Z,15Z)-Octadecatrienoic acid (R07860, EC 3.1.1.32). Catalysed by phospholipase A1/A2: VAPA_1c07750.
- D-Phenylalanine <=> Phenylpyruvate. D-Phenylalanine + H2O + Quinone <=> Phenylpyruvate + Ammonia + Hydroquinone (R01374, EC 1.4.5.1). Catalysed by D-amino-acid dehydrogenase: dadA1 (VAPA_1c08130), dadA2 (VAPA_1c16400), dadA3 (VAPA_1c29550), dadA4 (VAPA_1c32610), VAPA_1c37980, dadA5 (VAPA_1c41150), VAPA_2c00660.
- Phenylpyruvate <=> 2-Hydroxyphenylacetate. Phenylpyruvate + Oxygen <=> 2-Hydroxyphenylacetate + CO2 (R01372, EC 1.13.11.27). Catalysed by 4-hydroxyphenylpyruvate dioxygenase: hpd.
- D-Phenylalanine <=> Phenylpyruvate. D-Phenylalanine + 2-Oxoglutarate <=> Phenylpyruvate + D-Glutamate (R01582, EC 2.6.1.21). Catalysed by D-alanine transaminase: VAPA_1c50610.
- 2-Phenylacetamide <=> Phenylacetic acid. 2-Phenylacetamide + H2O <=> Phenylacetic acid + Ammonia (R02540, EC 3.5.1.4). Catalysed by amidase: amiE (VAPA_1c01510), VAPA_1c07640, VAPA_1c08850, VAPA_1c09110, VAPA_1c37100, VAPA_1c47700, VAPA_1c54580, VAPA_2c00300, VAPA_2c11360, VAPA_2c11420.

This pathway is Metabolic pathways - Variovorax paradoxus B4.
KEGG pathway vpd01100
